One subsystem of bin1 (pavan-kumar-s/community_modelling), a genome-scale metabolic model of an organism or community that the file does not name: 8 reactions and 5 genes.

1. L-Glutamate:NAD+ oxidoreductase (deaminating), EC 1.4.1.3
   H2O + NAD + L-Glutamate <-> H+ + NH3 + NADH + 2-Oxoglutarate  (cytosol)
   Genes: NODE_1_606118_604778

2. beta-alanine:2-oxoglutarate aminotransferase, EC 2.6.1.19
   2-Oxoglutarate + beta-Alanine <-> L-Glutamate + 3-Oxopropanoate  (cytosol)
   Genes: NODE_3_52377_51100

3. 4-Aminobutanoate:2-oxoglutarate aminotransferase, EC 2.6.1.19
   2-Oxoglutarate + GABA <-> L-Glutamate + 4-Oxobutanoate  (cytosol)
   Genes: NODE_3_52377_51100

4. Butanoyl-CoA:acetate CoA-transferase, EC 2.8.3.1, 2.8.3.8
   Acetate + Butyryl-CoA <-> Acetyl-CoA + Butyrate  (cytosol)
   Genes: NODE_1_1418348_1419028 and (NODE_1_1419055_1419675 or NODE_1_1291340_1290708)

5. Acetoacetyl-CoA:acetate CoA-transferase, EC 2.8.3.1, 2.8.3.8
   Acetate + Acetoacetyl-CoA <-> Acetyl-CoA + Acetoacetate  (cytosol)
   Genes: NODE_1_1418348_1419028 and (NODE_1_1419055_1419675 or NODE_1_1291340_1290708)

6. 3-hydroxy-5-oxohexanoyl-CoA:acetate CoA-transferase, EC 2.8.3.1, 2.8.3.8
   H+ + Acetyl-CoA + 3-Hydroxy-5-oxohexanoate <-> Acetate + 3-Hydroxy-5-oxohexanoyl-CoA  (cytosol)
   Genes: NODE_1_1418348_1419028 and (NODE_1_1419055_1419675 or NODE_1_1291340_1290708)

7. Acyl-CoA:acetate CoA-transferase, EC 2.8.3.1, 2.8.3.8
   Acetate + Acyl-CoA -> H+ + Acetyl-CoA + Alkanate  (cytosol)
   Genes: NODE_1_1418348_1419028 and (NODE_1_1419055_1419675 or NODE_1_1291340_1290708)

8. Acetyl-CoA:hexanoate-CoA transferase, EC 2.8.3.1, 2.8.3.8
   Acetyl-CoA + Hexanoate <-> Acetate + Hexanoyl-CoA  (cytosol)
   Genes: NODE_1_1418348_1419028 and (NODE_1_1419055_1419675 or NODE_1_1291340_1290708)

Subsystem: 4-aminobutanoate degradation V